A KEGG organism pathway
Organism: Sulfurimonas diazotrophicus (Prokaryotes > Bacteria > Campylobacterota > Sulfurimonas)
The steps and any description are KEGG's general ones. This genome's genes are matched to them by orthology.
Only part of this genome's gene assignments is listed here.

[Reactions]
Nitrogen => Ammonia. 16 ATP + Nitrogen + 8 Reduced ferredoxin + 8 H+ + 16 H2O <=> 16 Orthophosphate + 16 ADP + 8 Oxidized ferredoxin + 2 Ammonia + Hydrogen (R05185, EC 1.18.6.1). Catalysed by nitrogenase molybdenum-iron protein alpha chain: nifD (WCY31_08010); nitrogenase iron protein NifH: nifH (WCY31_08020).

The pathway described above: Nitrogen cycle - Sulfurimonas diazotrophicus
KEGG pathway sdiz01310
Class: Pathway map
